A KEGG organism pathway
Organism: Streptomyces sp. TN58 (Prokaryotes > Bacteria > Actinomycetota > Streptomyces)
Genes are placed on KEGG's reference pathway by orthology. The organism may not use every step.

Reaction sequence 1
1. beta-D-Glucose 6-phosphate => D-Glucono-1,5-lactone 6-phosphate. beta-D-Glucose 6-phosphate + NADP+ <=> D-Glucono-1,5-lactone 6-phosphate + NADPH + H+ (R02736, EC 1.1.1.363, 1.1.1.49). Catalysed by glucose-6-phosphate 1-dehydrogenase: BSL84_08310. Alternatively: beta-D-Glucose 6-phosphate + NAD+ <=> D-Glucono-1,5-lactone 6-phosphate + NADH + H+ (R10907, EC 1.1.1.363). Catalysed by glucose-6-phosphate 1-dehydrogenase: BSL84_08310.
2. D-Glucono-1,5-lactone 6-phosphate => 6-Phospho-D-gluconate. D-Glucono-1,5-lactone 6-phosphate + H2O <=> 6-Phospho-D-gluconate (R02035, EC 3.1.1.31). Catalysed by 6-phosphogluconolactonase: BSL84_08320.
3. 6-Phospho-D-gluconate => D-Ribulose 5-phosphate. 6-Phospho-D-gluconate + NADP+ <=> D-Ribulose 5-phosphate + CO2 + NADPH + H+ (R01528, EC 1.1.1.44). Catalysed by 6-phosphogluconate dehydrogenase: BSL84_17860, BSL84_29275. Alternatively: 6-Phospho-D-gluconate + NAD+ <=> D-Ribulose 5-phosphate + CO2 + NADH + H+ (R10221, EC 1.1.1.343). Catalysed by 6-phosphogluconate dehydrogenase: BSL84_17860, BSL84_29275.
4. D-Ribulose 5-phosphate <=> D-Xylulose 5-phosphate (R01529, EC 5.1.3.1). Catalysed by ribulose-phosphate 3-epimerase: BSL84_06125.
5. From the product of step 3: D-Ribulose 5-phosphate <=> D-Ribose 5-phosphate. D-Ribose 5-phosphate <=> D-Ribulose 5-phosphate (R01056, EC 5.3.1.6). Catalysed by ribose 5-phosphate isomerase B: BSL84_11475.
6. D-Ribose 5-phosphate + D-Xylulose 5-phosphate <=> Sedoheptulose 7-phosphate + D-Glyceraldehyde 3-phosphate. Sedoheptulose 7-phosphate + D-Glyceraldehyde 3-phosphate <=> D-Ribose 5-phosphate + D-Xylulose 5-phosphate (R01641, EC 2.2.1.1). Catalysed by transketolase: BSL84_08300.
7. Sedoheptulose 7-phosphate + D-Glyceraldehyde 3-phosphate <=> D-Erythrose 4-phosphate + D-Fructose 6-phosphate (R08575, EC 2.2.1.2). Catalysed by transaldolase: BSL84_08305.
8. D-Erythrose 4-phosphate + D-Xylulose 5-phosphate <=> D-Fructose 6-phosphate + D-Glyceraldehyde 3-phosphate. D-Fructose 6-phosphate + D-Glyceraldehyde 3-phosphate <=> D-Erythrose 4-phosphate + D-Xylulose 5-phosphate (R01067, EC 2.2.1.1). Catalysed by transketolase: BSL84_08300.
9. D-Fructose 6-phosphate <=> alpha-D-Glucose 6-phosphate. alpha-D-Glucose 6-phosphate <=> D-Fructose 6-phosphate (R13199, EC 5.3.1.9). Catalysed by glucose-6-phosphate isomerase: BSL84_08325.
10. alpha-D-Glucose 6-phosphate <=> beta-D-Glucose 6-phosphate (R02739, EC 5.3.1.9). Catalysed by glucose-6-phosphate isomerase: BSL84_08325.

Reaction sequence 2 (genes listed for only part of it)
1. D-Ribulose 5-phosphate + Formaldehyde <=> D-arabino-Hex-3-ulose 6-phosphate. Reaction R05338. No gene is listed for this step.
2. D-arabino-Hex-3-ulose 6-phosphate <=> D-Fructose 6-phosphate. Reaction R05339. No gene is listed for this step.
3. D-Fructose 6-phosphate => D-Fructose 1,6-bisphosphate. ATP + D-Fructose 6-phosphate <=> ADP + D-Fructose 1,6-bisphosphate (R00756, EC 2.7.1.11). Catalysed by ATP-dependent phosphofructokinase / diphosphate-dependent phosphofructokinase: BSL84_04940, BSL84_09315, BSL84_23220.
4. D-Fructose 1,6-bisphosphate <=> D-Glyceraldehyde 3-phosphate. D-Fructose 1,6-bisphosphate <=> Glycerone phosphate + D-Glyceraldehyde 3-phosphate (R01068, EC 4.1.2.13). Catalysed by fructose-bisphosphate aldolase, class II: BSL84_03440, BSL84_16860.

Further reactions
- D-Ribose 5-phosphate <=> 5-Phospho-alpha-D-ribose 1-diphosphate. ATP + D-Ribose 5-phosphate <=> AMP + 5-Phospho-alpha-D-ribose 1-diphosphate (R01049, EC 2.7.6.1). Catalysed by ribose-phosphate pyrophosphokinase: BSL84_13455.
- D-Xylulose 5-phosphate => D-Glyceraldehyde 3-phosphate. D-Xylulose 5-phosphate + Orthophosphate <=> Acetyl phosphate + D-Glyceraldehyde 3-phosphate + H2O (R01621, EC 4.1.2.9). Catalysed by xylulose-5-phosphate/fructose-6-phosphate phosphoketolase: BSL84_30520.
- D-Fructose 6-phosphate <=> D-Fructose 1,6-bisphosphate. Diphosphate + D-Fructose 6-phosphate <=> Orthophosphate + D-Fructose 1,6-bisphosphate (R00764, EC 2.7.1.90). Catalysed by ATP-dependent phosphofructokinase / diphosphate-dependent phosphofructokinase: BSL84_04940, BSL84_09315, BSL84_23220.
- D-Fructose 1,6-bisphosphate => D-Fructose 6-phosphate. D-Fructose 1,6-bisphosphate + H2O <=> D-Fructose 6-phosphate + Orthophosphate (R00762, EC 3.1.3.11). Catalysed by fructose-1,6-bisphosphatase II: BSL84_21565.
- alpha-D-Glucose 6-phosphate <=> beta-D-Fructose 6-phosphate (R02740, EC 5.3.1.9). Catalysed by glucose-6-phosphate isomerase: BSL84_08325.
- D-Gluconic acid => 6-Phospho-D-gluconate. ATP + D-Gluconic acid <=> ADP + 6-Phospho-D-gluconate (R01737, EC 2.7.1.12). Catalysed by gluconokinase: BSL84_32220.
- D-Glucono-1,5-lactone => D-Gluconic acid. D-Glucono-1,5-lactone + H2O <=> D-Gluconic acid (R01519, EC 3.1.1.17). Catalysed by gluconolactonase: BSL84_18430.
- D-Ribose <=> D-Ribose 5-phosphate. ATP + D-Ribose <=> ADP + D-Ribose 5-phosphate (R01051, EC 2.7.1.15). Catalysed by ribokinase: BSL84_08870.
- beta-D-Glucose <=> D-Glucono-1,5-lactone. beta-D-Glucose + NAD+ <=> D-Glucono-1,5-lactone + NADH + H+ (R01520, EC 1.1.1.47). Catalysed by glucose 1-dehydrogenase: BSL84_25205.
- beta-D-Glucose <=> D-Glucono-1,5-lactone. beta-D-Glucose + NADP+ <=> D-Glucono-1,5-lactone + NADPH + H+ (R01521, EC 1.1.1.47). Catalysed by glucose 1-dehydrogenase: BSL84_25205.
- 2-Deoxy-D-ribose 5-phosphate <=> D-Glyceraldehyde 3-phosphate. 2-Deoxy-D-ribose 5-phosphate <=> D-Glyceraldehyde 3-phosphate + Acetaldehyde (R01066, EC 4.1.2.4). Catalysed by deoxyribose-phosphate aldolase: BSL84_20780.
- Deoxyribose <=> 2-Deoxy-D-ribose 5-phosphate. 2-Deoxy-D-ribose 5-phosphate + ADP <=> Deoxyribose + ATP (R02750, EC 2.7.1.15). Catalysed by ribokinase: BSL84_08870.

Name of this pathway: Pentose phosphate pathway - Streptomyces sp. TN58
KEGG pathway sttn00030
Class: Metabolism > Carbohydrate metabolism

Modules complete in this genome
- Pentose phosphate pathway (Pentose phosphate cycle) (M00004)
- PRPP biosynthesis, ribose-5P => PRPP (M00005)
- Pentose phosphate pathway, oxidative phase, glucose-6P => ribulose-5P (M00006)
- Pentose phosphate pathway, non-oxidative phase, fructose-6P => ribose-5P (M00007)
